AGORA2 Streptococcus pneumoniae GA49542: Peptide metabolism
Organism: Streptococcus pneumoniae GA49542
18 reactions and 2 genes.

1. Hydrolysis of L-alanyl-L-aspartate, EC 3.4.11.23
   L-alanyl-L-aspartate + Water <=> L-alanine + L-aspartate  (cytosol)
   Genes: CN72_RS08365 or CN72_RS04185

2. Hydrolysis of L-alanyl-L-glutamine, EC 3.4.11.23
   L-alanyl-L-glutamine + Water <=> L-alanine + L-glutamine  (cytosol)
   Genes: CN72_RS08365 or CN72_RS04185

3. Hydrolysis of L-alanyl-L-glutamate, EC 3.4.11.23
   L-alanyl-L-glutamate + Water <=> L-alanine + L-glutamate  (cytosol)
   Genes: CN72_RS08365 or CN72_RS04185

4. Hydrolysis of L-alanylglycine, EC 3.4.11.23
   L-alanylglycine + Water <=> L-alanine + Glycine  (cytosol)
   Genes: CN72_RS08365 or CN72_RS04185

5. Hydrolysis of L-alanyl-L-histidine, EC 3.4.11.23
   L-alanyl-L-histidine + Water <=> L-alanine + L-histidine  (cytosol)
   Genes: CN72_RS08365 or CN72_RS04185

6. Hydrolysis of L-alanyl-L-leucine, EC 3.4.11.23
   L-alanyl-L-leucine + Water <=> L-alanine + L-leucine  (cytosol)
   Genes: CN72_RS08365 or CN72_RS04185

7. Hydrolysis of L-alanyl-L-threonine, EC 3.4.11.23
   L-alanyl-L-threonine + Water <=> L-alanine + L-threonine  (cytosol)
   Genes: CN72_RS08365 or CN72_RS04185

8. Hydrolysis of L-methionyl-L-alanine, EC 3.4.11.23
   Water + L-methionyl-L-alanine <=> L-alanine + L-methionine  (cytosol)
   Genes: CN72_RS08365 or CN72_RS04185

9. Hydrolysis of Glycyl-L-methionine, EC 3.4.11.23
   Glycyl-L-methionine + Water <=> Glycine + L-methionine  (cytosol)
   Genes: CN72_RS08365 or CN72_RS04185

10. Hydrolysis of Glycyl-L-asparagine, EC 3.4.11.23
   Glycyl-L-asparagine + Water <=> L-asparagine + Glycine  (cytosol)
   Genes: CN72_RS08365 or CN72_RS04185

11. Hydrolysis of Glycyl-L-aspartate, EC 3.4.11.23
   Glycyl-L-aspartate + Water <=> L-aspartate + Glycine  (cytosol)
   Genes: CN72_RS08365 or CN72_RS04185

12. Hydrolysis of Glycyl-L-glutamine, EC 3.4.11.23
   Glycyl-L-glutamine + Water <=> L-glutamine + Glycine  (cytosol)
   Genes: CN72_RS08365 or CN72_RS04185

13. Hydrolysis of Glycyl-L-glutamate, EC 3.4.11.23
   Glycyl-L-glutamate + Water <=> L-glutamate + Glycine  (cytosol)
   Genes: CN72_RS08365 or CN72_RS04185

14. Hydrolysis of Glycylleucine, EC 3.4.11.2
   Glycylleucine + Water <=> Glycine + L-leucine  (cytosol)
   Genes: CN72_RS08365 or CN72_RS04185

15. Hydrolysis of Glycylphenylalanine, EC 3.4.11.2
   Glycylphenylalanine + Water <=> Glycine + L-phenylalanine  (cytosol)
   Genes: CN72_RS08365 or CN72_RS04185

16. Hydrolysis of Prolylglycine, EC 3.4.13.18
   Glycylproline + Water <=> Glycine + L-proline  (cytosol)
   Genes: CN72_RS08365 or CN72_RS04185

17. Hydrolysis of Glycyl-L-tyrosine, EC 3.4.11.23
   Glycyl-L-tyrosine + Water <=> Glycine + L-tyrosine  (cytosol)
   Genes: CN72_RS08365 or CN72_RS04185

18. Gly-Cys aminopeptidase
   Gly-Cys + Water => L-cysteine + Glycine  (cytosol)
   Genes: CN72_RS08365 or CN72_RS04185